Cysteine and methionine metabolism in Homo sapiens
Subsystem of blankName (saracardoso/Metabolic_Models), a genome-scale metabolic model of Homo sapiens. It holds 40 reactions and 39 genes.

1. MAR03877, EC 3.3.1.1
   H2O + SAH => adenosine + homocysteine  (cytosol)
   Genes: AHCY or AHCYL2 or AHCYL1
   Evidence: PMID 8093102

2. MAR03879, EC 4.2.1.22
   homocysteine + serine => H2O + L-cystathionine  (cytosol)
   Genes: CBS
   Evidence: PMID 681363

3. MAR03881, EC 4.4.1.1
   H2O + L-cystathionine => 2-oxobutyrate + cysteine + H+ + NH3  (cytosol)
   Genes: CTH
   Evidence: PMID 10212249, 629532 Closed in the default model.

4. MAR03912, EC 2.6.1.1, 2.6.1.3
   AKG + cysteine <=> glutamate + mercaptopyruvate  (cytosol)
   Genes: GOT1 or GOT2
   Evidence: PMID 7426616, 7719646

5. MAR05391, EC 2.6.1.5
   4-methylthio-2-oxobutanoic acid + glutamate => AKG + methionine  (cytosol)
   Genes: TAT Closed in the default model.

6. MAR08066, EC 2.6.1.1, 2.6.1.3
   3-sulfopyruvate + glutamate <=> AKG + L-cysteate  (cytosol)
   Genes: GOT1 or GOT2

7. MAR03875, EC 2.5.1.6
   ATP + H2O + methionine => Pi + PPi + SAM  (cytosol)
   Genes: MAT2B or MAT1A or MAT2A
   Evidence: PMID 7213623 Closed in the default model.

8. MAR05390, EC 1.4.3.2
   H2O + methionine + O2 => 4-methylthio-2-oxobutanoic acid + H+ + H2O2 + NH3  (cytosol)
   Genes: IL4I1 Closed in the default model.

9. Methionine Transaminase, EC 3.1.1.3
   methionine + pyruvate => alanine + 4-Methyl-Thio-Oxo-Butyrate  (cytosol)
   Evidence: PMID 1770796, 3689352, 7848263, 619045 Closed in the default model.

10. Methionine Decarboxylase, EC 3.1.1.3
   H+ + 4-Methyl-Thio-Oxo-Butyrate => CO2 + 3-Methyl-Thio-Propionate  (cytosol)
   Evidence: PMID 100496, 619045 Closed in the default model.

11. MAR03928, EC 2.8.1.2
   H+ + mercaptopyruvate + sulfite => H2S2O3 + pyruvate  (cytosol)
   Genes: MPST or TST
   Evidence: PMID 1953758, 851908 Closed in the default model.

12. L-Cysteine L-Homocysteine-Lyase (Deaminating), EC 4.4.1.1
   cysteine + H2O <=> H+ + H2S + NH4+ + pyruvate  (cytosol)
   Genes: CTH
   Evidence: PMID 10212249, 629532

13. MAR04323, EC 4.2.1.22
   H+ + H2S + serine => cysteine + H2O  (cytosol)
   Genes: CBS
   Evidence: PMID 681363 Closed in the default model.

14. MAR03996, EC 1.8.1.6
   cystine + H+ + NADH <=> 2 cysteine + NAD+  (cytosol)

15. MAR04302, EC 4.4.1.1, 4.4.1.8
   cysteine + H2O => 2 H+ + H2S + NH3 + pyruvate  (cytosol)
   Genes: CTH
   Evidence: PMID 10212249, 629532 Closed in the default model.

16. MAR08685
   3-mercaptolactate + cysteine + NAD+ => 3-mercaptolactate-cysteine-disulfide + H+ + NADH  (cytosol) Closed in the default model.

17. Formation of Sulfocysteine
   cysteine + H+ + sulfite => S-Sulfo-L-Cysteine  (cytosol)
   Evidence: PMID 2621485 Closed in the default model.

18. MAR06515, EC 2.8.1.2
   mercaptopyruvate + sulfite => pyruvate + thiosulfate  (cytosol)
   Genes: MPST or TST

19. MAR06518, EC 2.8.1.2
   hydrogen-cyanide + mercaptopyruvate => H+ + pyruvate + thiocyanate  (cytosol)
   Genes: MPST or TST

20. MAR03917, EC 2.1.1.13
   5-methyl-THF + homocysteine => H+ + methionine + THF  (cytosol)
   Genes: MTR
   Evidence: PMID 7961628, 9013615 Closed in the default model.

21. MAR03920, EC 3.1.1.2
   H2O + homocysteine-thiolactone <=> H+ + homocysteine  (cytosol)
   Genes: PON1 or PON3 or PON2
   Evidence: PMID 12234471, 11226414

22. Formation of Homocystine
   2 GSH + L-Homocystine <=> GSSG + 2 homocysteine  (cytosol)
   Evidence: PMID 6808450, 24302617

23. MAR03919, EC 3.5.1.14
   H2O + N-acetylmethionine => acetate + methionine  (cytosol)
   Genes: ABHD14A-ACY1 or ACY1
   Evidence: PMID 9518469 Closed in the default model.

24. MAR03995, EC 1.8.1.9
   cystine + H+ + NADPH => 2 cysteine + NADP+  (cytosol)
   Genes: ATG9B or TXNRD2 or TXNRD3 or TXNRD1
   Evidence: PMID 18042542 Closed in the default model.

25. MAR05381
   PAPS + thioredoxin => 2 H+ + oxidized thioredoxin + PAP + sulfite  (cytosol)
   Genes: SULT1A3 Closed in the default model.

26. MAR05385, EC 5.3.1.23
   methylthioribose-1p => S-methyl-5-thio-D-ribulose-1-phosphate  (cytosol)
   Genes: MRI1

27. MAR05386, EC 4.2.1.109
   S-methyl-5-thio-D-ribulose-1-phosphate => 2,3-diketo-5-methylthiopentyl-1-phosphate + H2O  (cytosol)
   Genes: APIP

28. Acireductone Synthase, EC 3.1.3.77
   2,3-diketo-5-methylthiopentyl-1-phosphate + H2O => 1,2-dihydroxy-5-(methylthio)pent-1-en-3-one + Pi  (cytosol)
   Genes: ENOPH1
   Evidence: PMID 21749716

29. Acireductone Dixoygenase 1, EC 1.13.11.54
   1,2-dihydroxy-5-(methylthio)pent-1-en-3-one + O2 => 4-methylthio-2-oxobutanoic acid + formate + 2 H+  (cytosol)
   Genes: ADI1
   Evidence: PMID 21749716

30. MAR05418, EC 2.3.1.1
   CoA + H+ + N-acetylmethionine => acetyl-CoA + methionine  (mitochondria)
   Genes: NAGS
   Evidence: PMID 12594532, 12459178 Closed in the default model.

31. MAR05419, EC 2.3.1.1
   CoA + H+ + N-acetyl-L-cysteine <=> acetyl-CoA + cysteine  (mitochondria)
   Genes: NAGS
   Evidence: PMID 8898873, 7126172

32. MAR06519, EC 1.1.1.27
   3-mercaptolactate + NAD+ => H+ + mercaptopyruvate + NADH  (cytosol)
   Genes: LDHB or UEVLD or LDHC or LDHAL6A or LDHAL6B Closed in the default model.

33. MAR06520, EC 2.8.1.1
   hydrogen-cyanide + thiosulfate => H+ + sulfite + thiocyanate  (mitochondria)
   Genes: MPST or TST
   Evidence: PMID 1953758, 9070219 Closed in the default model.

34. MAR04189, EC 1.8.3.1
   H2O + O2 + sulfite => H2O2 + sulfate  (mitochondria)
   Genes: SUOX
   Evidence: PMID 12763039, 16475804, 17459792 Closed in the default model.

35. MAR08062
   dehydroalanine + NADPH + PAPS => L-cysteate + NADP+ + PAP  (cytosol)
   Genes: SULT1A3 Closed in the default model.

36. MAR08068, EC 1.1.1.37
   (S)-3-sulfolactate + NAD+ <=> 3-sulfopyruvate + H+ + NADH  (cytosol)
   Genes: MDH1 or MDH1B

37. MAR08069, EC 1.1.1.37
   (S)-3-sulfolactate + NAD+ <=> 3-sulfopyruvate + H+ + NADH  (mitochondria)
   Genes: MDH2

38. MAR08067, EC 2.6.1.1, 2.6.1.3
   3-sulfopyruvate + glutamate <=> AKG + L-cysteate  (mitochondria)
   Genes: GOT2

39. MAR08682
   cystine + 2 GSH => 2 cysteine + GSSG  (cytosol) Closed in the default model.

40. Hypotaurine Oxidase, Extracellular
   O2 + 2 hypotaurine => 2 taurine  (extracellular) Closed in the default model.